Path2Models BMID000000141831: Lipoic acid metabolism
Organism: Saccharophagus degradans (strain 2-40 / ATCC 43961 / DSM 17024)
4 reactions and 2 genes.
The model assigns no subsystems; reactions are grouped by the KEGG pathway of their KEGG reaction, so a group may be only a fragment of its pathway. Arrows are two-way because the pipeline did not curate directions.

reaction | equation | compartment | EC | gene rule | PMID
MNXR60506_i: protein N6-(octanoyl)lysine:sulfur sulfurtransferase | 2 5'-deoxyadenosine + 2 L-methionine zwitterion + a [lipoyl-carrier protein] N6-lipoyl-L-lysine <=> 2 S-adenosyl-L-methionine + Protein N6-(octanoyl)lysine + 2 a sulfur acceptor | intracellular | 2.8.1.8 | lipA | -
MNXR48828_i: octanoyl-[acp]:protein N6-octanoyltransferase | apoprotein + octanoyl-[acyl-carrier protein] <=> Protein N6-(octanoyl)lysine + holo-[acyl-carrier protein] | intracellular | 2.3.1.181 | lipB | -
MNXR60508_i: lipoyl-[acp]:protein N6-lipoyltransferase | holo-[acyl-carrier protein] + a [lipoyl-carrier protein] N6-lipoyl-L-lysine <=> Lipoyl-[acp] + apoprotein | intracellular | 2.3.1.181 | lipB | -
MNXR60507_i: octanoyl-[acp]:sulfur sulfurtransferase | 2 5'-deoxyadenosine + 2 L-methionine zwitterion + Lipoyl-[acp] <=> 2 S-adenosyl-L-methionine + 2 a sulfur acceptor + octanoyl-[acyl-carrier protein] | intracellular | 2.8.1.8 | lipA | -

Genes: lipA, lipB